Cardiolipin Biosynthesis CL(10:0/i-13:0/i-13:0/15:0) (PW182553)

Organism: Homo sapiens
Category: Metabolic

Summary:
Cardiolipin (CL) is an important component of the inner mitochondrial membrane where it constitutes about 20% of the total lipid composition. It is essential for the optimal function of numerous enzymes that are involved in mitochondrial energy metabolism (Wikipedia). Cardiolipin biosynthesis occurs mainly in the mitochondria, but there also exists an alternative synthesis route for CDP-diacylglycerol that takes place in the endoplasmic reticulum. This second route may supplement this pathway. All membrane-localized enzymes are coloured dark green in the image. First, dihydroxyacetone phosphate (or glycerone phosphate) from glycolysis is used by the cytosolic enzyme glycerol-3-phosphate dehydrogenase [NAD(+)] to synthesize sn-glycerol 3-phosphate. Second, the mitochondrial outer membrane enzyme glycerol-3-phosphate acyltransferase esterifies an acyl-group to the sn-1 position of sn-glycerol 3-phosphate to form 1-acyl-sn-glycerol 3-phosphate (lysophosphatidic acid or LPA). Third, the enzyme 1-acyl-sn-glycerol-3-phosphate acyltransferase converts LPA into phosphatidic acid (PA or 1,2-diacyl-sn-glycerol 3-phosphate) by esterifying an acyl-group to the sn-2 position of the glycerol backbone. PA is then transferred to the inner mitochondrial membrane to continue cardiolipin synthesis. Fourth, magnesium-dependent phosphatidate cytidylyltransferase catalyzes the conversion of PA into CDP-diacylglycerol. Fifth, CDP-diacylglycerol--glycerol-3-phosphate 3-phosphatidyltransferase synthesizes phosphatidylglycerophosphate (PGP). Sixth, phosphatidylglycerophosphatase and protein-tyrosine phosphatase dephosphorylates PGP to form phosphatidylglycerol (PG). Last, cardiolipin synthase catalyzes the synthesis of cardiolipin by transferring a phosphatidyl group from a second CDP-diacylglycerol to PG. It requires a divalent metal cation cofactor.

Proteins:
Glycerol-3-phosphate dehydrogenase [NAD(+)], cytoplasmic (GPD1, P21695); 1-Acyl-sn-glycerol-3-phosphate acyltransferase epsilon (AGPAT5, Q9NUQ2); Phosphatidate cytidylyltransferase 2 (CDS2, O95674); CDP-diacylglycerol--glycerol-3-phosphate 3-phosphatidyltransferase, mitochondrial (PGS1, Q32NB8); Phosphatidylglycerophosphatase and protein-tyrosine phosphatase 1 (PTPMT1, Q8WUK0); Cardiolipin synthase (CRLS1, Q9UJA2); Glycerol-3-phosphate acyltransferase

Genes in the diagram:
GPAM

Metabolites:
Coenzyme A; Cytidine monophosphate; Cytidine triphosphate; Decanoyl-CoA; Dihydroxyacetone phosphate; Glycerol 3-phosphate; Hydrogen Ion; Isotridecanoyl-CoA; LysoPA(10:0/0:0); NAD; NADH; PA(10:0/i-13:0); PG(16:0/16:0); Phosphate; Pyrophosphate; Water

Reactions among these elements:
1. Dihydroxyacetone phosphate + NADH => Glycerol 3-phosphate + NAD; enzyme: Glycerol-3-phosphate dehydrogenase [NAD(+)], cytoplasmic (GPD1)
2. Decanoyl-CoA + Glycerol 3-phosphate => Coenzyme A + LysoPA(10:0/0:0); enzyme: Glycerol-3-phosphate acyltransferase (GPAM), glycerol-3-phosphate acyltransferase
3. LysoPA(10:0/0:0) + Isotridecanoyl-CoA => Coenzyme A + PA(10:0/i-13:0); enzyme: 1-Acyl-sn-glycerol-3-phosphate acyltransferase epsilon

References:
PMID 16678169, PMID 21173190, PMID 22409430, PMID 18238778, PMID 16460752